Cardiolipin Biosynthesis CL(a-13:0/i-14:0/i-19:0/i-14:0) (SMP0046140, PW047046)

Organism: Homo sapiens
Category: Disease

Summary:
Cardiolipin (CL) is an important component of the inner mitochondrial membrane where it constitutes about 20% of the total lipid composition. It is essential for the optimal function of numerous enzymes that are involved in mitochondrial energy metabolism. (Wikipedia) Cardiolipin biosynthesis occurs mainly in the mitochondria, but there also exists an alternative synthesis route for CDP-diacylglycerol that takes place in the endoplasmic reticulum. This second route may supplement this pathway. All membrane-localized enzymes are coloured dark green in the image. First, dihydroxyacetone phosphate (or glycerone phosphate) from glycolysis is used by the cytosolic enzyme glycerol-3-phosphate dehydrogenase [NAD(+)] to synthesize sn-glycerol 3-phosphate. Second, the mitochondrial outer membrane enzyme glycerol-3-phosphate acyltransferase esterifies an acyl-group to the sn-1 position of sn-glycerol 3-phosphate to form 1-acyl-sn-glycerol 3-phosphate (lysophosphatidic acid or LPA). Third, the enzyme 1-acyl-sn-glycerol-3-phosphate acyltransferase converts LPA into phosphatidic acid (PA or 1,2-diacyl-sn-glycerol 3-phosphate) by esterifying an acyl-group to the sn-2 position of the glycerol backbone. PA is then transferred to the inner mitochondrial membrane to continue cardiolipin synthesis. Fourth, magnesium-dependent phosphatidate cytidylyltransferase catalyzes the conversion of PA into CDP-diacylglycerol. Fifth, CDP-diacylglycerol--glycerol-3-phosphate 3-phosphatidyltransferase synthesizes phosphatidylglycerophosphate (PGP). Sixth, phosphatidylglycerophosphatase and protein-tyrosine phosphatase dephosphorylates PGP to form phosphatidylglycerol (PG). Last, cardiolipin synthase catalyzes the synthesis of cardiolipin by transferring a phosphatidyl group from a second CDP-diacylglycerol to PG. It requires a divalent metal cation cofactor. Newly synthesized cardiolipins undergo remodeling, a process carried out by the enzyme tafazzin. A mutated tafazzin gene disrupts this post-synthetic remodeling and causes Barth syndrome (BTHS), an X-linked human disease (PMID: 16973164). BTHS patients seem to lack acyl specificity and consequently, many potential cardiolipin species can exist (PMID: 16226238).

Reactions and transport:
1. NADH + Dihydroxyacetone phosphate + Hydrogen Ion => NAD + Glycerol 3-phosphate; enzyme: Glycerol-3-phosphate dehydrogenase [NAD(+)], cytoplasmic (GPD1)
2. Anteisotridecanoyl-CoA + Glycerol 3-phosphate => Coenzyme A + LPA(a-13:0/0:0); enzyme: Glycerol-3-phosphate acyltransferase 1, mitochondrial (GPAM)
3. LPA(a-13:0/0:0) + Isotetradecanoyl-CoA => Coenzyme A + PA(a-13:0/i-14:0); enzyme: 1-acyl-sn-glycerol-3-phosphate acyltransferase epsilon (AGPAT5)
4. Cytidine triphosphate + PA(a-13:0/i-14:0) => CDP-DG(a-13:0/i-14:0) + Pyrophosphate; enzyme: Phosphatidate cytidylyltransferase 2 (CDS2); EC 2.7.7.41
5. CDP-DG(a-13:0/i-14:0) + Glycerol 3-phosphate => Cytidine monophosphate + PGP(a-13:0/i-14:0); enzyme: CDP-diacylglycerol--glycerol-3-phosphate 3-phosphatidyltransferase, mitochondrial (PGS1); EC 2.7.8.5
6. Water + PGP(a-13:0/i-14:0) => PG(a-13:0/i-14:0) + Phosphate; enzyme: Phosphatidylglycerophosphatase and protein-tyrosine phosphatase 1 (PTPMT1)
7. CDP-DG(i-19:0/i-14:0) + PG(a-13:0/i-14:0) => Cytidine monophosphate + CL(a-13:0/i-14:0/i-19:0/i-14:0); enzyme: Cardiolipin synthase (CRLS1)

Linked pathways:
Glycolysis via Dihydroxyacetone phosphate

Proteins:
Phosphatidate cytidylyltransferase 2 (CDS2, O95674); Cardiolipin synthase (CRLS1, Q9UJA2); CDP-diacylglycerol--glycerol-3-phosphate 3-phosphatidyltransferase, mitochondrial (PGS1, Q32NB8); Glycerol-3-phosphate acyltransferase 1, mitochondrial (GPAM, Q9HCL2); Glycerol-3-phosphate dehydrogenase [NAD(+)], cytoplasmic (GPD1, P21695); Phosphatidylglycerophosphatase and protein-tyrosine phosphatase 1 (PTPMT1, Q8WUK0); 1-acyl-sn-glycerol-3-phosphate acyltransferase epsilon (AGPAT5, Q9NUQ2)

Metabolites:
Anteisotridecanoyl-CoA; CDP-DG(a-13:0/i-14:0); CDP-DG(i-19:0/i-14:0); CL(a-13:0/i-14:0/i-19:0/i-14:0); Coenzyme A; Cytidine monophosphate; Cytidine triphosphate; Dihydroxyacetone phosphate; Glycerol 3-phosphate; Hydrogen Ion; Isotetradecanoyl-CoA; LPA(a-13:0/0:0); NAD; NADH; PA(a-13:0/i-14:0); PG(a-13:0/i-14:0); PGP(a-13:0/i-14:0); Phosphate; Pyrophosphate; Water

References:
PMID 16678169, PMID 21173190, PMID 22409430, PMID 18238778, PMID 16460752, PMID 24549054, PMID 7772607, PMID 14702039, PMID 17974005